factor 430 biosynthesis in Lachnospiraceae bacterium 1 4 56FAA
Subsystem of Generated by homology with MetaCyc database (JunGeng/Microbiota-D3), a genome-scale metabolic model of Lachnospiraceae bacterium 1 4 56FAA. It holds 3 reactions and 1 gene.

- S-Adenosyl-L-methionine + uroporphyrinogen-III => S-adenosyl-L-homocysteine + precorrin-1 + H+ in the system. uroporphyrinogen-III C-methyltransferase;uroporphyrin-III (C2)-methyltransferase;S-adenosyl-L-methionine:uroporphyrinogen-III C-methyltransferase;uroporphyrinogen-III (C2)-methyltransferase, encoded by WP_009267588.1. Rhea 19090; KEGG R07237.
- precorrin-1 + S-Adenosyl-L-methionine => S-adenosyl-L-homocysteine + precorrin-2 in the system. uroporphyrinogen-III (C7)-methyltransferase;uroporphyrin-III (C7)-methyltransferase;precorrin-1 C-methyltransferase;S-adenosyl-L-methionine:precorrin-1 C-methyltransferase, encoded by WP_009267588.1. Rhea 21973; KEGG R07238.
- precorrin-2 + NAD+ => NADH + 2 H+ + sirohydrochlorin in the system. precorrin-2 dehydrogenase (EC 1.3.1.76), encoded by WP_009267588.1. Rhea 15613; KEGG R03947.